# phospholipid biosynthesis CL(15:0cyclo/17:0cycw7c/16:0/16:0) (PW001145)

Organism: Escherichia coli K-12 MG1655
Source: ECMDB

## Proteins
1-acyl-sn-glycerol-3-phosphate acyltransferase (plsC, b3018, P26647); Acyl carrier protein (acpP, b1094, P0A6A8); CDP-diacylglycerol--glycerol-3-phosphate 3-phosphatidyltransferase (pgsA, b1912, P0ABF8); CDP-diacylglycerol--serine O-phosphatidyltransferase (pssA, b2585, P23830); Cardiolipin synthase C (clsC, b1046, P75919); Glycerol-3-phosphate acyltransferase (plsB, b4041, P0A7A7); Glycerol-3-phosphate dehydrogenase [NAD(P)+] (gpsA, b3608, P0A6S7); Phosphatidate cytidylyltransferase (cdsA, b0175, P0ABG1); Phosphatidylglycerophosphatase A (pgpA, b0418, P18200); Phosphatidylglycerophosphatase B (pgpB, b1278, P0A924); Phosphatidylserine decarboxylase proenzyme (psd, b4160, P0A8K1)

## Metabolites
CDP-DG(15:0cyclo/17:0cycw7c); CDP-DG(19:1(9Z)/18:1(9Z)); CL(15:0cyclo/17:0cycw7c/16:0/16:0); Carbon dioxide; Coenzyme A; Cytidine monophosphate; Cytidine triphosphate; DG(15:0cyclo/17:0cycw7c/0:0); DG(19:1(9Z)/18:1(9Z)/0:0); Dihydroxyacetone phosphate; Ethanolamine; Glycerol 3-phosphate; Hydrogen ion; L-Serine; LPA(18:1(9Z)/0:0); NADP; NADPH; Octadecenoyl-CoA (N-C18:1CoA); PE(15:0/17:0cycw7c); PG(16:0/16:0); PGP(16:0/16:0); PGP(18:1(9Z)/18:1(9Z)); PS(17:0/16:0); PS(19:iso/18:1(9Z)); Phosphate; Pyrophosphate; Stearoyl-CoA; Water

## Reactions of these enzymes among the pathway's metabolites
1. Dihydroxyacetone phosphate + Hydrogen Ion + NADPH => NADP + Glycerol 3-phosphate; enzyme: Glycerol-3-phosphate dehydrogenase [NAD(P)+] (gpsA)
2. DG(19:1(9Z)/18:1(9Z)/0:0) + Hydrogen Ion + Cytidine triphosphate => Pyrophosphate + CDP-DG(19:1(9Z)/18:1(9Z)); enzyme: Phosphatidate cytidylyltransferase (cdsA)
3. CDP-DG(19:1(9Z)/18:1(9Z)) + Glycerol 3-phosphate => Hydrogen Ion + Cytidine monophosphate + PGP(18:1(9Z)/18:1(9Z)); enzyme: CDP-diacylglycerol--glycerol-3-phosphate 3-phosphatidyltransferase (pgsA)
4. CDP-DG(19:1(9Z)/18:1(9Z)) + Glycerol 3-phosphate => PGP(16:0/16:0) + Cytidine monophosphate + Hydrogen Ion; enzyme: CDP-diacylglycerol--glycerol-3-phosphate 3-phosphatidyltransferase (pgsA)
5. PGP(16:0/16:0) + Water => PG(16:0/16:0) + Phosphate; enzyme: Phosphatidylglycerophosphatase A (pgpA), Phosphatidylglycerophosphatase B (pgpB)
6. CDP-DG(19:1(9Z)/18:1(9Z)) + L-Serine => PS(17:0/16:0) + Cytidine monophosphate + Hydrogen Ion; enzyme: CDP-diacylglycerol--serine O-phosphatidyltransferase (pssA)